Glyoxylate and dicarboxylate metabolism in Streptomyces hygroscopicus subsp. jinggangensis TL01
Subsystem of Path2Models BMID000000142575, a genome-scale metabolic model of Streptomyces hygroscopicus subsp. jinggangensis TL01. It holds 27 reactions and 60 genes.
The model assigns no subsystems; reactions are grouped by the KEGG pathway of their KEGG reaction, so a group may be only a fragment of its pathway. Arrows are two-way because the pipeline did not curate directions.

- H2O + cis-aconitate(3-) <-> isocitrate(3-) in the intracellular. isocitrate hydro-lyase (cis-aconitate-forming) (EC 4.2.1.3), encoded by SHJGH_6830.
- H2O + cis-aconitate(3-) <-> citrate in the intracellular. citrate hydro-lyase (cis-aconitate-forming) (EC 4.2.1.3, 4.2.1.4), encoded by SHJGH_6830.
- H2O + acetyl-CoA(4-) + oxaloacetate <-> H(+) + CoA + citrate in the intracellular. acetyl-CoA:oxaloacetate C-acetyltransferase (thioester-hydrolysing) (EC 2.3.3.1, 2.3.3.3, 4.1.3.7), encoded by SHJGH_4003 or SHJGH_4518 or SHJGH_6697 or SHJGH_6698 or SHJGH_3275 or SHJGH_7192.
- CoA + acetoacetyl-CoA(4-) <-> 2 acetyl-CoA(4-) in the intracellular. Acetyl-CoA:acetyl-CoA C-acetyltransferase (EC 2.3.1.16, 2.3.1.9), encoded by SHJGH_3263 or SHJGH_3594 or SHJGH_4314 or SHJGH_6239 or SHJGH_7386.
- H2O + acetyl-CoA(4-) + glyoxylate <-> H(+) + CoA + (S)-malate in the intracellular. acetyl-CoA:glyoxylate C-acetyltransferase (thioester-hydrolysing, carboxymethyl-forming) (EC 2.3.3.9, 4.1.3.2), encoded by SHJGH_7051.
- H(+) + NADH(2-) + oxaloacetate <-> NAD(+) + (S)-malate in the intracellular. (S)-malate:NAD+ oxidoreductase (EC 1.1.1.299, 1.1.1.37, 1.1.1.38), encoded by SHJGH_5712.
- formate + NAD(+) <-> NADH(2-) + CO(2) in the intracellular. Formate:NAD+ oxidoreductase (EC 1.2.1.2), encoded by SHJGH_0189 or SHJGH_1775 or SHJGH_1779 or SHJGH_1780 or SHJGH_2891 or SHJGH_7277.
- H(+) + oxalyl-CoA(5-) <-> CO(2) + formyl-CoA(4-) in the intracellular. oxalyl-CoA carboxy-lyase (formyl-CoA-forming) (EC 4.1.1.8), encoded by SHJGH_0899.
- H(+) + 2 glyoxylate <-> CO(2) + 2-hydroxy-3-oxopropanoate in the intracellular. glyoxylate carboxy-lyase (dimerizing; tartronate-semialdehyde-forming) (EC 4.1.1.47), encoded by SHJGH_7020.
- 3-hydroxypyruvate <-> 2-hydroxy-3-oxopropanoate in the intracellular. hydroxypyruvate aldose-ketose-isomerase (EC 5.3.1.22), encoded by SHJGH_7026.
- CO(2) + crotonoyl-CoA(4-) + NADPH <-> (2S)-ethylmalonyl-CoA + NADP(+) in the intracellular. ethylmalonyl-CoA:NADP+ oxidoreductase (decarboxylating) (EC 1.3.1.85), encoded by SHJGH_7194.
- (2S)-ethylmalonyl-CoA <-> (S)-ethylmalonyl-CoA in the intracellular. (2S)-ethylmalonyl-CoA epimerase (EC 5.1.99.1), encoded by SHJGH_6238.
- (S)-ethylmalonyl-CoA <-> methylsuccinyl-CoA in the intracellular. (2R)-ethylmalonyl-CoA CoA-carbonylmutase, encoded by SHJGH_7193.
- glycine + (6S)-5,6,7,8-tetrahydrofolate + NAD(+) <-> NADH(2-) + CO(2) + NH4(+) + (6R)-5,10-methylenetetrahydrofolate in the intracellular. glycine synthase (EC 1.4.4.2, 1.8.1.4, 2.1.2.10), encoded by SHJGH_6320 or SHJGH_6321.
- (6R)-5,10-methylenetetrahydrofolate + H2O + glycine <-> L-serine + (6S)-5,6,7,8-tetrahydrofolate in the intracellular. 5,10-Methylenetetrahydrofolate:glycine hydroxymethyltransferase (EC 2.1.2.1), encoded by SHJGH_1608 or SHJGH_5728 or SHJGH_6206 or SHJGH_6319 or SHJGH_6321.
- L-serine + glyoxylate <-> glycine + 3-hydroxypyruvate in the intracellular. L-Serine:glyoxylate aminotransferase (EC 2.6.1.45), encoded by SHJGH_1608 or SHJGH_5728 or SHJGH_6206 or SHJGH_6319.
- H2O + 10-formyltetrahydrofolate(2-) <-> H(+) + formate + (6S)-5,6,7,8-tetrahydrofolate in the intracellular. 10-Formyltetrahydrofolate amidohydrolase (EC 3.5.1.10), encoded by SHJGH_4504.
- formamide + H2O <-> NH4(+) + formate in the intracellular. Formamide amidohydrolase (EC 3.5.1.49), encoded by SHJGH_1488.
- H(+) + L-glutamine zwitterion + ADP + phosphate <-> NH4(+) + ATP + L-glutamate in the intracellular. L-Glutamate:ammonia ligase (ADP-forming) (EC 6.3.1.2), encoded by SHJGH_1554 or SHJGH_2814 or SHJGH_3452 or SHJGH_3467 or SHJGH_3495 or SHJGH_7447 or SHJGH_2068.
- H(+) + 3-phospho-D-glycerate + ADP <-> D-glycerate + ATP in the intracellular. ATP:(R)-glycerate 3-phosphotransferase (EC 2.7.1.31), encoded by SHJGH_7187.
- succinyl-CoA(5-) <-> (R)-methylmalonyl-CoA(5-) in the intracellular. (R)-Methylmalonyl-CoA CoA-carbonylmutase (EC 5.4.99.2), encoded by SHJGH_5664 or SHJGH_5754 or SHJGH_6253 or SHJGH_6769 or SHJGH_6770.
- (R)-methylmalonyl-CoA(5-) <-> (S)-methylmalonyl-CoA(5-) in the intracellular. Methylmalonyl-CoA epimerase (EC 5.1.99.1), encoded by SHJGH_6238.
- H(+) + (S)-methylmalonyl-CoA(5-) + ADP + phosphate <-> ATP + bicarbonate + propionyl-CoA(4-) in the intracellular. Propanoyl-CoA:carbon-dioxide ligase (ADP-forming) (EC 6.4.1.3), encoded by SHJGH_4524 or SHJGH_5802.
- pyruvate + glyoxylate <-> 4-hydroxy-2-oxoglutarate(2-) in the intracellular. 4-hydroxy-2-oxoglutarate glyoxylate-lyase (pyruvate-forming) (EC 4.1.1.3, 4.1.2.14, 4.1.3.16), encoded by SHJGH_3553 or SHJGH_8192.
- H2O + 2-phosphonatoglycolate(3-) <-> glycolate + phosphate in the intracellular. 2-Phosphoglycolate phosphohydrolase (EC 3.1.3.18), encoded by SHJGH_0410 or SHJGH_4565.
- 2 H(+) + 3-phospho-D-glycerate + 2-phosphonatoglycolate(3-) <-> D-ribulose 1,5-bisphosphate(4-) + dioxygen in the intracellular. D-Ribulose 1,5-bisphosphate oxygenase (EC 4.1.1.-, 4.1.1.39), encoded by SHJGH_0178 or SHJGH_1822.
- 2 H2O + dioxygen <-> 2 hydrogen peroxide in the intracellular. hydrogen-peroxide:hydrogen-peroxide oxidoreductase (EC 1.11.1.21, 1.11.1.6), encoded by SHJGH_0273 or SHJGH_6077 or SHJGH_7024 or SHJGH_7746 or SHJGH_8009.